Cardiolipin Biosynthesis CL(13:0/i-17:0/i-18:0/22:0) (SMP0198360)

Organism: Homo sapiens
Category: Metabolic

Summary
Cardiolipin (CL) is an important component of the inner mitochondrial membrane where it constitutes about 20% of the total lipid composition. It is essential for the optimal function of numerous enzymes that are involved in mitochondrial energy metabolism (Wikipedia). Cardiolipin biosynthesis occurs mainly in the mitochondria, but there also exists an alternative synthesis route for CDP-diacylglycerol that takes place in the endoplasmic reticulum. This second route may supplement this pathway. All membrane-localized enzymes are coloured dark green in the image. First, dihydroxyacetone phosphate (or glycerone phosphate) from glycolysis is used by the cytosolic enzyme glycerol-3-phosphate dehydrogenase [NAD(+)] to synthesize sn-glycerol 3-phosphate. Second, the mitochondrial outer membrane enzyme glycerol-3-phosphate acyltransferase esterifies an acyl-group to the sn-1 position of sn-glycerol 3-phosphate to form 1-acyl-sn-glycerol 3-phosphate (lysophosphatidic acid or LPA). Third, the enzyme 1-acyl-sn-glycerol-3-phosphate acyltransferase converts LPA into phosphatidic acid (PA or 1,2-diacyl-sn-glycerol 3-phosphate) by esterifying an acyl-group to the sn-2 position of the glycerol backbone. PA is then transferred to the inner mitochondrial membrane to continue cardiolipin synthesis. Fourth, magnesium-dependent phosphatidate cytidylyltransferase catalyzes the conversion of PA into CDP-diacylglycerol. Fifth, CDP-diacylglycerol--glycerol-3-phosphate 3-phosphatidyltransferase synthesizes phosphatidylglycerophosphate (PGP). Sixth, phosphatidylglycerophosphatase and protein-tyrosine phosphatase dephosphorylates PGP to form phosphatidylglycerol (PG). Last, cardiolipin synthase catalyzes the synthesis of cardiolipin by transferring a phosphatidyl group from a second CDP-diacylglycerol to PG. It requires a divalent metal cation cofactor.

References
PMID 16678169, PMID 21173190, PMID 22409430, PMID 18238778, PMID 16460752, PMID 24549054, PMID 7772607, PMID 14702039, PMID 17974005